folate polyglutamylation in Ectocarpus
Subsystem of phaeogem Ectocarpus sp6 SP, a genome-scale metabolic model of Ectocarpus. It holds 5 reactions and 16 genes.

1. FPGS (FOLYLPOLYGLUTAMATESYNTH-RXN)
   a tetrahydrofolate + L-glutamate + ATP -> a tetrahydrofolate + ADP + phosphate  (cytosol)
   Genes: (Ecto_sp6_S_contig4_11313_1) or (Ecto_sp6_S_contig197_5669_1 and Ecto_sp6_S_contig181_5314_1) or (Ecto_sp6_S_contig55_14052_1) or (Ecto_sp6_S_contig35_10382_1) or (Ecto_sp6_S_contig24_7364_1) or (Ecto_sp6_S_contig55_14054_1) or (Ecto_sp6_S_contig4_11576_1) or (Ecto_sp6_S_contig246_7561_1 and Ecto_sp6_S_contig55_14054_1) or (Ecto_sp6_S_contig76_16737_1 and Ecto_sp6_S_contig246_7561_1 and Ecto_sp6_S_contig55_14054_1 and Ecto_sp6_S_contig55_14052_1) or (Ecto_sp6_S_contig246_7561_1 and Ecto_sp6_S_contig55_14054_1 and Ecto_sp6_S_contig55_14052_1)

2. Formate:tetrahydrofolate ligase (ADP-forming) (FORMATETHFLIG-RXN)
   a tetrahydrofolate + ATP + formate -> an N10-formyltetrahydrofolate + ADP + phosphate  (cytosol)
   Genes: (Ecto_sp6_S_contig59_14439_1) or (Ecto_sp6_S_contig31_9456_1)

3. FORMYLTHFGLUSYNTH-RXN
   an N10-formyltetrahydrofolate + L-glutamate + ATP -> an N10-formyltetrahydrofolate + ADP + phosphate  (cytosol)
   Genes: (Ecto_sp6_S_contig4_11313_1) or (Ecto_sp6_S_contig197_5669_1 and Ecto_sp6_S_contig181_5314_1) or (Ecto_sp6_S_contig55_14052_1) or (Ecto_sp6_S_contig35_10382_1) or (Ecto_sp6_S_contig24_7364_1) or (Ecto_sp6_S_contig55_14054_1) or (Ecto_sp6_S_contig4_11576_1) or (Ecto_sp6_S_contig246_7561_1 and Ecto_sp6_S_contig55_14054_1) or (Ecto_sp6_S_contig76_16737_1 and Ecto_sp6_S_contig246_7561_1 and Ecto_sp6_S_contig55_14054_1 and Ecto_sp6_S_contig55_14052_1) or (Ecto_sp6_S_contig246_7561_1 and Ecto_sp6_S_contig55_14054_1 and Ecto_sp6_S_contig55_14052_1)

4. 5,10-Methylenetetrahydrofolate:glycine hydroxymethyltransferase (GLYOHMETRANS-RXN)
   L-serine + a tetrahydrofolate <-> glycine + a 5,10-methylenetetrahydrofolate + H2O  (cytosol)
   Genes: (Ecto_sp6_S_contig51_13562_1) or (Ecto_sp6_S_contig115_1691_1) or (Ecto_sp6_S_contig31_9478_1) or (Ecto_sp6_S_contig144_3795_1) or (Ecto_sp6_S_contig51_13562_1 and Ecto_sp6_S_contig115_1691_1)

5. RXN0-2921
   a 5,10-methylenetetrahydrofolate + L-glutamate + ATP -> a 5,10-methylenetetrahydrofolate + ADP + phosphate  (cytosol)
   Genes: (Ecto_sp6_S_contig35_10382_1) or (Ecto_sp6_S_contig24_7364_1) or (Ecto_sp6_S_contig55_14052_1) or (Ecto_sp6_S_contig4_11313_1) or (Ecto_sp6_S_contig246_7561_1 and Ecto_sp6_S_contig55_14054_1) or (Ecto_sp6_S_contig4_11576_1) or (Ecto_sp6_S_contig197_5669_1 and Ecto_sp6_S_contig181_5314_1) or (Ecto_sp6_S_contig55_14054_1) or (Ecto_sp6_S_contig76_16737_1 and Ecto_sp6_S_contig246_7561_1 and Ecto_sp6_S_contig55_14054_1 and Ecto_sp6_S_contig55_14052_1) or (Ecto_sp6_S_contig246_7561_1 and Ecto_sp6_S_contig55_14054_1 and Ecto_sp6_S_contig55_14052_1)